trehalose degradation II (cytosolic) in an organism or community that the file does not name
Subsystem of MAGs_co_5657 (ParkinsonLab/ChickenGIT_modeling), a genome-scale metabolic model of an organism or community that the file does not name. It holds 3 reactions.

- D-Glucose + ATP -> ADP + H+ + D-glucose-6-phosphate in the cytosol. ATP:D-glucose 6-phosphotransferase (EC 2.7.1.1, 2.7.1.2), no gene assigned.
- ATP + beta-D-Glucose -> ADP + H+ + beta-D-Glucose 6-phosphate in the cytosol. ATP:beta-D-glucose 6-phosphotransferase (EC 2.7.1.1, 2.7.1.2), no gene assigned.
- ATP + ALPHA-D-GLUCOSE -> ADP + H+ + 6-O-phosphonato-alpha-D-glucopyranose in the cytosol. ATP:alpha-D-glucose 6-phosphotransferase (EC 2.7.1.1, 2.7.1.2), no gene assigned.